Exchange and demand reactions in an organism or community that the file does not name
Subsystem of GCF_001718855.1 (allons42/eBiota), a genome-scale metabolic model of an organism or community that the file does not name. It holds 319 reactions.

Boundary reactions, extracellular space, both ways: (R)-Propane-1,2-diol; (S)-Propane-1,2-diol; D-Glucose; H2O; 1,4-alpha-D-glucan; 2',3'-Cyclic AMP; 2',3'-Cyclic CMP; 2',3'-Cyclic GMP; 2',3'-Cyclic UMP; 2,3-diaminopropionate; H+; Bicarbonate; 2 Hydroxymethyl phenol; 2-Phosphoglycolate; 3,4-Dihydroxybenzoate; 3,4-Dihydroxy-trans-cinnamate; 3,4-Dihydroxyphenylacetaldehyde; L-Leucine; 3'-AMP; 3'-cmp; 3'-GMP; 3 Hydroxyphenylacetic acid; 3-Hydroxypropanoate; 3-Methylbutanoic acid; L-alanine-D-glutamate-meso-2,6-diaminoheptanedioate; 3'-UMP; 4-Hydroxybenzaldehyde; 4-Hydroxy-benzyl alcohol; 4-Hydroxybenzoate; L-Alanine; 4-Hydroxy-L-threonine; Chloride; L-alanine-D-glutamate-meso-2,6-diaminoheptanedioate-D-alanine; 5-Dehydro-D-gluconate; L-Arabinose; 4-Aminobutanoate; Acetoacetate; Acetaldehyde; N-Acetyl-D-galactosamine 1-phosphate; N-Acetyl-D-glucosamine 1-phosphate; N-Acetyl-D-glucosamine; Acetate; Choline; N-Acetyl-D-mannosamine; N-Acetylmuramate; N-Acetylneuraminate; Phosphate; O-Acetyl-L-serine; R Acetoin; Adenosine; Inosine; Ammonium; Adenine; Agmatine; 2-Oxoglutarate; L-Malate; D-Alanyl-D-alanine; L-Asparagine; L-Cysteine; D-Alanine; L-Glutamine; Glycine; L-Serine; L-Threonine; L-Arginine; Allantoin; Cys-Gly; Maltose; Maltotriose; N-Acetyl-D-glucosamine(anhydrous)N-Acetylmuramic acid; D Arabinose; Fe3+; Arbutin; L-Lysine; Ornithine; L-Aspartate; L-Phenylalanine; Arsenite; Arsenate; Potassium; L-Proline; Beta-Alanine; Cellobiose; Methanol; Butanol; Butanesulfonate; Butanesulfonate; Butyrate (n-C4:0); Benzoate; Calcium; 1,5-Diaminopentane; Cellulose (n=4 repeating units); Choline sulfate; N,N'-diacetylchitobiose; Citrate; Magnesium; Mn2+; Co2+; Zinc; Succinate; Formate; Cold adapted KDO(2)-lipid (A); Oxalate; CO2; Coniferol; Carbon monoxide; L-Carnitine; Cytosine; Crotonobetaine; Cu2+; Cu+; Cyanate; O2; D-Cysteine; L-Glutamate; Cytidine; Diacetyl; Deoxyadenosine; Deoxyinosine; Decanoate (n-C10:0); Deoxycytidine; 2-Dehydro-3-deoxy-D-gluconate; Deoxyguanosine; Dihydroxyacetone; D-Lactate; Dimethyl sulfide; Dimethyl sulfoxide; Dopamine; Deoxyribose; Deoxyuridine; 1-deoxy-D-xylulose; Celluose (n=500 repeating units, beta-1,4 glc); Phosphoethanolamine KDO(2)-lipid (A); D-Galacturonate; Ethanolamine; Ethanesulfonate; Ethanesulfonate; Ethanol; H2; Formaldehyde; Fe2+; Fe(III)dicitrate; Ferric 2,3-dihydroxybenzoylserine; Enterochelin; Fe-enterobactin; Ferroxamine; Ferroxamine minus Fe(3); Formamide; D-Fructose; Fructoselysine.

Boundary reactions, extracellular space, both ways: D-Fructuronate; L-Fucose; Fumarate; D-Glucose 1-phosphate; Sn-Glycero-3-phosphocholine; Sn-Glycero-3-phosphoethanolamine; Glycerophosphoglycerol; Sn-Glycero-3-phospho-1-inositol; Glycerophosphoserine; Alpha-D-Galactose 1-phosphate; D-Galactose; Beta D-Galactose; D-Galactonate; D Galactarate; D-Galactarate; Galactomannan(n=4 repeat units mannose, alpha-1,4 man); Galactomannan(n=6 repeat units mannose, alpha-1,4 man); Galactitol; D-Glucosamine; Reduced glutathione; D-Gluconate; Glucomannan (n=4 repeat units, glc beta-1,4 man); Glucomannan (n=600 repeat units, glc beta-1,4 man); Glucomannan (n=6 repeat units, glc beta-1,4 man); D-Glucarate; D-Glucuronate 1-phosphate; D-Glucuronate; Beta-1,3/1,4-glucan (Barley, n=1500, Glc beta1->3,4 Glc); Beta-1,3/1,4-glucan (Barley, n=6, Glc beta1->3,4 Glc); Beta-1,3/1,4-glucan (Barley, n=4, Glc beta1->3,4 Glc); Glycerol 3-phosphate; D-Glyceraldehyde; Glycine betaine; Glycerol 2-phosphate; (R)-Glycerate; Glycolate; Glycerol; 3-hydroxy tetradecanoate (n-C14:0); 4-Amino-4-deoxy-L-arabinose modified core oligosaccharide lipid A (G. metallireducens, variant 1); 4-Amino-4-deoxy-L-arabinose modified core oligosaccharide lipid B (G. metallireducens, variant 1); Guanosine; Oxidized glutathione; Hydrogen peroxide; Guanine; Hydrogen sulfide; 3-hydroxycinnamic acid; Protoheme; Hexanesulfonate; L-Histidine; L-Homoserine; 4-Hydroxyphenylacetate; 3-(3-hydroxy-phenyl)propionate; Hydroquinone; Hypoxanthine; Hexanoate (n-C6:0); Taurine; Isobutyrate; Isocitrate; L-Idonate; L-Isoleucine; Indole; Myo-Inositol; Isethionic acid; Isethionate; KDO(2)-lipid IV(A); KDO(2)-lipid IV(B); Lactose; L-alanine-D-glutamate; L-alanine-L-glutamate; L-Cysteate; KDO(2)-lipid (A); KDO(2)-lipid (B); L-Lactate; Laminaribiose; D-Malate; Maltoheptaose; Maltohexaose; Maltopentaose; Maltotetraose; D-Mannose 1-phosphate; D-Mannose; Mannotetraose; Melibiose; L-Methionine; L Methionine S oxide; L methionine R oxide; S-Methyl-L-methionine; D-Mannitol; Molybdate; Undecaprenyl diphosphate; Methanesulfonate; Nitrous oxide; Nitrogen; Nicotinate; NMN; Nitrite; UMP; N Ribosylnicotinamide C11H15N2O5; Nitrate; Nitric oxide; Uridine; Oxaloacetate; Undecaprenyl diphosphate galactose-rhamnose-mannose-abequose-acetyl; Octanoate (n-C8:0); Orotate; Phenylacetaldehyde; Phenylacetic acid; Phthiocerol dimycocerosate A (Mtb); Phenol palmitic acid; Propanal; Propionate (n-C3:0); Phenol phthiocerol dimycocerosate (Mtb); Phenylpropanoate; L-Prolinylglycine; Putrescine; P-methyltoluene; Pyridoxamine; Pyridoxine; Pyridoxal; Pyruvate; Quinate; Sulfate; Urate; L-Tryptophan; L-Tyrosine; L-Valine; Raffinose; Spermidine; Urea; D-Ribose; L-Rhamnose; Salmochelin-S4-Fe-III; Salmochelin-S4; Salicin; D-Sorbitol; Shikimate; Sulfite; Sulfur; Sucrose; Sulfoacetate; Sulfoacetate; Trans 4 Hydroxycinnamate; D-tartrate; L-tartrate; Tetrathionate; Thiamin; Thymidine; Thymine; Trimethylamine; Trimethylamine N-oxide.

Boundary reactions, extracellular space, both ways: Toluene; Trehalose; Thiosulfate; Undecaprenyl phosphate; Uracil; Xanthine; Xanthosine; Xylan (4 backbone units, 1 glcur side chain); Xylotriose; D-Xylose; Xylobiose.

Boundary reactions, cytosol, leaves the system: 2-Octaprenyl-6-hydroxyphenol; P-Cresol; 4-Hydroxy-benzyl alcohol; 5'-deoxyribose; Bis-molybdopterin guanine dinucleotide; Heme O; Lipoate (protein bound); Siroheme.